One subsystem of BF_SR (itsamit/BovineGut), a genome-scale metabolic model of an organism or community that the file does not name: 20 reactions and 12 genes.
The model file names no subsystems; reactions are grouped by the subsystem or pathway that their identifiers have in BiGG, VMH, KEGG or MetaCyc, so a group may be only a fragment of its pathway.

- Thiamin + ATP ⇌ TPP + AMP + H+ in the c0sr. ATP thiamine diphosphotransferase (EC 2.7.6.2), encoded by fig|6666666.1104745.peg.1676.
- H2O + Thiamin → 4-Methyl-5--2-hydroxyethyl-thiazole + H+ + Toxopyrimidine in the c0sr. Thiamin hydrolase (EC 3.5.99.2), encoded by fig|6666666.1104745.peg.1388.
- Toxopyrimidine + ATP ⇌ 4-Amino-5-phosphomethyl-2-methylpyrimidine + ADP + H+ in the c0sr. ATP:4-amino-5-hydroxymethyl-2-methylpyrimidine 5-phosphotransferase (EC 2.7.1.49), encoded by fig|6666666.1104745.peg.2731.
- ATP + H+ + 4-Amino-5-phosphomethyl-2-methylpyrimidine → ADP + 4-Amino-2-methyl-5-diphosphomethylpyrimidine in the c0sr. ATP:4-amino-2-methyl-5-phosphomethylpyrimidine phosphotransferase (EC 2.7.4.7), encoded by fig|6666666.1104745.peg.2731.
- 4-Methyl-5--2-phosphoethyl-thiazole + 4-Amino-2-methyl-5-diphosphomethylpyrimidine ⇌ Thiamine phosphate + PPi in the c0sr. 2 methyl 4 amino 5 hydroxymethylpyrimidine diphosphate 4 methyl 5 2 phosphoethyl thiazole 2 methyl 4 aminopyridine 5 methenyltransferase (EC 2.5.1.3), encoded by fig|6666666.1104745.peg.2732.
- Phosphate + H+ + Thiamin ⇌ H2O + Thiamine phosphate in the c0sr. thiamin monophosphate phosphohydrolase (EC 3.1.3.-, 3.1.3.100, 3.1.3.2), no gene assigned.
- ATP + 4-Methyl-5--2-hydroxyethyl-thiazole ⇌ ADP + H+ + 4-Methyl-5--2-phosphoethyl-thiazole in the c0sr. ATP:4-methyl-5-(2-hydroxyethyl)-thiazole 2-phosphotransferase (EC 2.7.1.50), encoded by fig|6666666.1104745.peg.2733.
- Pyruvate + H+ + Glyceraldehyde3-phosphate → CO2 + 1-deoxy-D-xylulose5-phosphate in the c0sr. 1-Deoxy-D-xylulose-5-phosphate pyruvate-lyase (carboxylating) (EC 2.2.1.7), encoded by fig|6666666.1104745.peg.520 or fig|6666666.1104745.peg.449.
- S-Adenosyl-L-methionine + AIR → Formate + L-Methionine + H+ + 4-Amino-5-phosphomethyl-2-methylpyrimidine + 5'-Deoxyadenosine in the c0sr. thiC (gene name) (EC 4.1.99.17), no gene assigned.
- Thiamin + ATP ⇌ TPP + AMP + H+ in the c0bf. ATP thiamine diphosphotransferase (EC 2.7.6.2), encoded by fig|6666666.1032887.peg.329.
- ATP + H+ + Thiamine phosphate ⇌ ADP + TPP in the c0bf. ATP:thiamin-phosphate phosphotransferase (EC 2.7.4.16), encoded by fig|6666666.1032887.peg.814.
- Pyruvate + H+ + Glyceraldehyde3-phosphate → CO2 + 1-deoxy-D-xylulose5-phosphate in the c0bf. 1-Deoxy-D-xylulose-5-phosphate pyruvate-lyase (carboxylating) (EC 2.2.1.7), encoded by fig|6666666.1032887.peg.3364.
- Phosphate + H+ + Thiamin ⇌ H2O + Thiamine phosphate in the c0bf. thiamin monophosphate phosphohydrolase (EC 3.1.3.-, 3.1.3.100, 3.1.3.2), no gene assigned.
- 4-Methyl-5--2-phosphoethyl-thiazole + 4-Amino-2-methyl-5-diphosphomethylpyrimidine ⇌ Thiamine phosphate + PPi in the c0bf. 2 methyl 4 amino 5 hydroxymethylpyrimidine diphosphate 4 methyl 5 2 phosphoethyl thiazole 2 methyl 4 aminopyridine 5 methenyltransferase (EC 2.5.1.3), encoded by fig|6666666.1032887.peg.3251.
- H2O + Thiamin → 4-Methyl-5--2-hydroxyethyl-thiazole + Toxopyrimidine in the c0bf. Thiamin hydrolase (EC 3.5.99.2), no gene assigned.
- Toxopyrimidine + ATP ⇌ 4-Amino-5-phosphomethyl-2-methylpyrimidine + ADP + H+ in the c0bf. ATP:4-amino-5-hydroxymethyl-2-methylpyrimidine 5-phosphotransferase (EC 2.7.1.49), encoded by fig|6666666.1032887.peg.3253.
- ATP + H+ + 4-Amino-5-phosphomethyl-2-methylpyrimidine ⇌ ADP + 4-Amino-2-methyl-5-diphosphomethylpyrimidine in the c0bf. ATP:4-amino-2-methyl-5-phosphomethylpyrimidine phosphotransferase (EC 2.7.4.7), encoded by fig|6666666.1032887.peg.3253.
- S-Adenosyl-L-methionine + AIR ⇌ 2 CO + 2 5'-Deoxyadenosine + Formate + L-Methionine + H+ + 4-Amino-5-phosphomethyl-2-methylpyrimidine in the c0bf. thiC (gene name) (EC 4.1.99.17), no gene assigned.
- Pyridoxal phosphate + L-Histidine ⇌ 4-Amino-5-phosphomethyl-2-methylpyrimidine in the c0bf. rxn40428_c0bf, no gene assigned.
- ATP + 4-Methyl-5--2-hydroxyethyl-thiazole → ADP + H+ + 4-Methyl-5--2-phosphoethyl-thiazole in the c0bf. ATP:4-methyl-5-(2-hydroxyethyl)-thiazole 2-phosphotransferase (EC 2.7.1.50), no gene assigned.

Genes: fig|6666666.1104745.peg.2732, fig|6666666.1104745.peg.2731, fig|6666666.1104745.peg.1676, fig|6666666.1104745.peg.1388, fig|6666666.1104745.peg.520, fig|6666666.1104745.peg.449, fig|6666666.1104745.peg.2733, fig|6666666.1032887.peg.3251, fig|6666666.1032887.peg.3253, fig|6666666.1032887.peg.329, fig|6666666.1032887.peg.3364, fig|6666666.1032887.peg.814

Subsystem: Thiamine metabolism